Metabolic pathways - Bacillus spizizenii T30 (part 8 of 8)
KEGG pathway bit01100
Organism: Bacillus spizizenii T30 (Prokaryotes > Bacteria > Bacilli > Bacillus)
Derived from the reference map by orthology, which does not show that the pathway is active here.

Further reactions:
4-Hydroxy-2-oxoglutarate <=> Glyoxylate. 4-Hydroxy-2-oxoglutarate <=> Pyruvate + Glyoxylate (R00470, EC 4.1.3.42). Catalysed by 2-dehydro-3-deoxyphosphogluconate aldolase / (4S)-4-hydroxy-2-oxoglutarate aldolase: BIS30_00690.
L-Asparagine <=> L-Aspartate. L-Asparagine + H2O <=> L-Aspartate + Ammonia (R00485, EC 3.5.1.1). Catalysed by L-asparaginase: BIS30_01450.
L-Asparagine <=> L-Aspartate. ATP + L-Aspartate + L-Glutamine + H2O <=> AMP + Diphosphate + L-Asparagine + L-Glutamate (R00578, EC 6.3.5.4). Catalysed by asparagine synthase (glutamine-hydrolysing): BIS30_16105.
ITP <=> IMP. ITP + H2O <=> IMP + Diphosphate (R00720, EC 3.6.1.66). Catalysed by XTP/dITP diphosphohydrolase: BIS30_03595.
ITP <=> IDP. ATP + IDP <=> ADP + ITP (R00722, EC 2.7.4.6). Catalysed by nucleoside-diphosphate kinase: BIS30_01015.
Ethanol <=> Acetaldehyde. Ethanol + NADP+ <=> Acetaldehyde + NADPH + H+ (R00746, EC 1.1.1.2). Catalysed by alcohol dehydrogenase (NADP+): BIS30_02870.
Ethanol <=> Acetaldehyde. Ethanol + NAD+ <=> Acetaldehyde + NADH + H+ (R00754, EC 1.1.1.1). Catalysed by S-(hydroxymethyl)glutathione dehydrogenase / alcohol dehydrogenase: BIS30_02825.
Maltose 6'-phosphate <=> D-Glucose 6-phosphate. H2O + Maltose 6'-phosphate <=> D-Glucose + D-Glucose 6-phosphate (R00838, EC 3.2.1.122). Catalysed by maltose-6'-phosphate glucosidase: BIS30_14695.
D-Sorbitol <=> D-Fructose. D-Sorbitol + NAD+ <=> D-Fructose + NADH + H+ (R00875, EC 1.1.1.14). Catalysed by L-iditol 2-dehydrogenase: BIS30_13660.
D-Ribose <=> D-Ribose 5-phosphate. ATP + D-Ribose <=> ADP + D-Ribose 5-phosphate (R01051, EC 2.7.1.15). Catalysed by ribokinase: BIS30_07630.
ADP-ribose <=> D-Ribose 5-phosphate. ADP-ribose + H2O <=> AMP + D-Ribose 5-phosphate (R01054, EC 3.6.1.13, 3.6.1.-). Catalysed by ADP-ribose diphosphatase: BIS30_01475.
Butanoylphosphate <=> Butanoyl-CoA. Butanoyl-CoA + Orthophosphate <=> CoA + Butanoylphosphate (R01174, EC 2.3.1.19). Catalysed by phosphate butyryltransferase: BIS30_01760.
2-Oxosuccinamate <=> Oxaloacetate. 2-Oxosuccinamate + H2O <=> Oxaloacetate + Ammonia (R00348, EC 3.5.1.3). Catalysed by omega-amidase: BIS30_17585.
Acyl-[acyl-carrier protein] <=> trans-2,3-Dehydroacyl-[acyl-carrier protein]. Acyl-[acyl-carrier protein] + NADP+ <=> trans-2,3-Dehydroacyl-[acyl-carrier protein] + NADPH + H+ (R01404, EC 1.3.1.10, 1.3.1.104). Catalysed by enoyl-[acyl-carrier protein] reductase I: BIS30_16565; enoyl-[acyl-carrier protein] reductase III: BIS30_14905.
1,4-beta-D-Xylan <=> D-Xylose. D-Xylose + 1,4-beta-D-Xylan <=> 1,4-beta-D-Xylan + H2O (R01433, EC 3.2.1.37). Catalysed by xylan 1,4-beta-xylosidase: BIS30_19640.
D-Xylose <=> D-Xylulose (R01432, EC 5.3.1.5). Catalysed by xylose isomerase: BIS30_19650.
Cob(I)alamin <=> Cobamide coenzyme. ATP + Cob(I)alamin <=> Triphosphate + Cobamide coenzyme (R01492, EC 2.5.1.17). Catalysed by cob(I)alamin adenosyltransferase: BIS30_06180.
Deoxycytidine <=> dCMP. dCMP + H2O <=> Deoxycytidine + Orthophosphate (R01664, EC 3.1.3.5). Catalysed by 5'-nucleotidase: BIS30_05745; 2',3'-cyclic-nucleotide 2'-phosphodiesterase / 3'-nucleotidase / 5'-nucleotidase: cpdB.
Deoxycytidine <=> dCMP. ATP + Deoxycytidine <=> ADP + dCMP (R01666, EC 2.7.1.74). Catalysed by deoxyadenosine/deoxycytidine kinase: BIS30_10455.
Butanoylphosphate <=> Butanoic acid. ATP + Butanoic acid <=> ADP + Butanoylphosphate (R01688, EC 2.7.2.7). Catalysed by butyrate kinase: BIS30_01750.
Butanoic acid <=> Butanoyl-CoA. Butanoyl-CoA + Acetate <=> Butanoic acid + Acetyl-CoA (R01179, EC 2.8.3.8). Catalysed by acetate CoA/acetoacetate CoA-transferase alpha subunit: BIS30_00410; acetate CoA/acetoacetate CoA-transferase beta subunit: BIS30_00405.
(R)-S-Lactoylglutathione <=> (R)-Lactate. (R)-S-Lactoylglutathione + H2O <=> Glutathione + (R)-Lactate (R01736, EC 3.1.2.6). Catalysed by hydroxyacylglutathione hydrolase: BIS30_02135.
2-Keto-D-gluconic acid <=> D-Gluconic acid. D-Gluconic acid + NADP+ <=> 2-Keto-D-gluconic acid + NADPH + H+ (R01739, EC 1.1.1.215). Catalysed by glyoxylate/hydroxypyruvate/2-ketogluconate reductase: BIS30_06960.
O-Acetyl-L-homoserine <=> L-Homoserine. Acetyl-CoA + L-Homoserine <=> CoA + O-Acetyl-L-homoserine (R01776, EC 2.3.1.31). Catalysed by homoserine O-succinyltransferase/O-acetyltransferase: BIS30_00585.
O-Acetyl-L-homoserine <=> L-Homocysteine. O-Acetyl-L-homoserine + Thiosulfate + Thioredoxin + H+ <=> L-Homocysteine + Sulfite + Thioredoxin disulfide + Acetate (R02026). Catalysed by cystathionine gamma-synthase: BIS30_16650.
Imidazole-4-acetaldehyde <=> Imidazole-4-acetate. Imidazole-4-acetaldehyde + NAD+ + H2O <=> Imidazole-4-acetate + NADH + H+ (R04065, EC 1.2.1.3). Catalysed by aldehyde dehydrogenase (NAD+): BIS30_00185, BIS30_08700, BIS30_09200, BIS30_09805.
N-Methylhistamine <=> Methylimidazole acetaldehyde. N-Methylhistamine + H2O + Oxygen <=> Methylimidazole acetaldehyde + Ammonia + Hydrogen peroxide (R04674, EC 1.4.3.4). Catalysed by monoamine oxidase: BIS30_00055.
D-Mannitol 1-phosphate <=> D-Fructose 6-phosphate. D-Mannitol 1-phosphate + NAD+ <=> D-Fructose 6-phosphate + NADH + H+ (R00758, EC 1.1.1.17). Catalysed by mannitol-1-phosphate 5-dehydrogenase: BIS30_12580.
(S)-Lactaldehyde <=> Methylglyoxal. (S)-Lactaldehyde + NADP+ <=> Methylglyoxal + NADPH + H+ (R02260, EC 1.1.1.283). Catalysed by methylglyoxal/glyoxal reductase: BIS30_03955, BIS30_06325.
Nicotinamide-beta-riboside <=> Nicotinamide. Nicotinamide-beta-riboside + Orthophosphate <=> Nicotinamide + alpha-D-Ribose 1-phosphate (R02294, EC 2.4.2.1). Catalysed by purine-nucleoside phosphorylase: BIS30_01400; purine-nucleoside phosphorylase: BIS30_00345.
Nicotinamide-beta-riboside <=> Nicotinamide D-ribonucleotide. Nicotinamide D-ribonucleotide + H2O <=> Nicotinamide-beta-riboside + Orthophosphate (R02323, EC 3.1.3.5). Catalysed by 5'-nucleotidase: BIS30_05745; 2',3'-cyclic-nucleotide 2'-phosphodiesterase / 3'-nucleotidase / 5'-nucleotidase: cpdB.
Nicotinamide D-ribonucleotide <=> NAD+. ATP + Nicotinamide D-ribonucleotide <=> Diphosphate + NAD+ (R00137, EC 2.7.7.18). Catalysed by nicotinate-nucleotide adenylyltransferase: BIS30_02565.
L-Rhamnose <=> L-Rhamnulose (R02437, EC 5.3.1.14). Catalysed by L-rhamnose isomerase: BIS30_05110.
L-Rhamnulose <=> L-Rhamnulose 1-phosphate. ATP + L-Rhamnulose <=> ADP + L-Rhamnulose 1-phosphate (R03014, EC 2.7.1.5). Catalysed by rhamnulokinase: BIS30_05120.
Deoxycytidine <=> Deoxyuridine. Deoxycytidine + H2O <=> Deoxyuridine + Ammonia (R02485, EC 3.5.4.5). Catalysed by cytidine deaminase: BIS30_02385.
Deoxyuridine <=> dUMP. ATP + Deoxyuridine <=> ADP + dUMP (R02099, EC 2.7.1.21). Catalysed by thymidine kinase: BIS30_08250.
Deoxyuridine <=> dUMP. dUMP + H2O <=> Deoxyuridine + Orthophosphate (R02102, EC 3.1.3.5). Catalysed by 5'-nucleotidase: BIS30_05745; 2',3'-cyclic-nucleotide 2'-phosphodiesterase / 3'-nucleotidase / 5'-nucleotidase: cpdB.
Deoxyuridine <=> Uracil. Deoxyuridine + Orthophosphate <=> Uracil + 2-Deoxy-D-ribose 1-phosphate (R02484, EC 2.4.2.2, 2.4.2.1). Catalysed by pyrimidine-nucleoside phosphorylase: deoA; purine-nucleoside phosphorylase: BIS30_01400; purine-nucleoside phosphorylase: BIS30_00345.
(R)-S-Lactoylglutathione <=> Methylglyoxal. (R)-S-Lactoylglutathione <=> Glutathione + Methylglyoxal (R02530, EC 4.4.1.5). Catalysed by lactoylglutathione lyase: BIS30_03765, BIS30_08950, BIS30_10250, BIS30_14205.
Mannitol <=> D-Mannitol 1-phosphate. Protein N(pi)-phospho-L-histidine + Mannitol <=> Protein histidine + D-Mannitol 1-phosphate (R02704, EC 2.7.1.197). Catalysed by mannitol PTS system EIIA component: BIS30_12575; mannitol PTS system EIICBA or EIICB component: BIS30_12570.
beta-D-Fructose 6-phosphate <=> alpha-D-Glucose 6-phosphate. alpha-D-Glucose 6-phosphate <=> beta-D-Fructose 6-phosphate (R02740, EC 5.3.1.9). Catalysed by glucose-6-phosphate isomerase: BIS30_05225.
2-Deoxy-D-ribose 1-phosphate <=> 2-Deoxy-D-ribose 5-phosphate (R02749, EC 5.4.2.7). Catalysed by phosphopentomutase: BIS30_01405.
2-Deoxy-D-ribose 5-phosphate <=> D-Glyceraldehyde 3-phosphate. 2-Deoxy-D-ribose 5-phosphate <=> D-Glyceraldehyde 3-phosphate + Acetaldehyde (R01066, EC 4.1.2.4). Catalysed by deoxyribose-phosphate aldolase: BIS30_09585.
2-Deoxy-D-ribose 5-phosphate <=> Deoxyribose. 2-Deoxy-D-ribose 5-phosphate + ADP <=> Deoxyribose + ATP (R02750, EC 2.7.1.15). Catalysed by ribokinase: BIS30_07630.
3-Oxoacyl-[acyl-carrier protein] <=> (3R)-3-Hydroxyacyl-[acyl-carrier protein]. (3R)-3-Hydroxyacyl-[acyl-carrier protein] + NADP+ <=> 3-Oxoacyl-[acyl-carrier protein] + NADPH + H+ (R02767, EC 1.1.1.100). Catalysed by 3-oxoacyl-[acyl-carrier protein] reductase: BIS30_02750, fabG, BIS30_06055, BIS30_06415, BIS30_18800.
(3R)-3-Hydroxyacyl-[acyl-carrier protein] <=> trans-2,3-Dehydroacyl-[acyl-carrier protein]. (3R)-3-Hydroxyacyl-[acyl-carrier protein] <=> trans-2,3-Dehydroacyl-[acyl-carrier protein] + H2O (R10208, EC 4.2.1.59). Catalysed by 3-hydroxyacyl-[acyl-carrier-protein] dehydratase: BIS30_07875, BIS30_12600.
UDP-N-acetylmuramoyl-L-alanine <=> UDP-N-acetylmuramoyl-L-alanyl-D-glutamate. ATP + UDP-N-acetylmuramoyl-L-alanine + D-Glutamate <=> ADP + Orthophosphate + UDP-N-acetylmuramoyl-L-alanyl-D-glutamate (R02783, EC 6.3.2.9). Catalysed by UDP-N-acetylmuramoylalanine--D-glutamate ligase: murD (BIS30_18440).
UDP-N-acetylmuramoyl-L-alanyl-gamma-D-glutamyl-L-lysine <=> UDPMurNAc(oyl-L-Ala-D-gamma-Glu-L-Lys-D-Ala-D-Ala). ATP + UDP-N-acetylmuramoyl-L-alanyl-gamma-D-glutamyl-L-lysine + D-Alanyl-D-alanine <=> ADP + Orthophosphate + UDPMurNAc(oyl-L-Ala-D-gamma-Glu-L-Lys-D-Ala-D-Ala) (R04573, EC 6.3.2.10). Catalysed by UDP-N-acetylmuramoyl-tripeptide--D-alanyl-D-alanine ligase: BIS30_12885.
UDPMurNAc(oyl-L-Ala-D-gamma-Glu-L-Lys-D-Ala-D-Ala) <=> MurAc(oyl-L-Ala-D-gamma-Glu-L-Lys-D-Ala-D-Ala)-diphospho-undecaprenol. UDPMurNAc(oyl-L-Ala-D-gamma-Glu-L-Lys-D-Ala-D-Ala) + di-trans,poly-cis-Undecaprenyl phosphate <=> UMP + MurAc(oyl-L-Ala-D-gamma-Glu-L-Lys-D-Ala-D-Ala)-diphospho-undecaprenol (R05629, EC 2.7.8.13). Catalysed by phospho-N-acetylmuramoyl-pentapeptide-transferase: BIS30_18435.
MurAc(oyl-L-Ala-D-gamma-Glu-L-Lys-D-Ala-D-Ala)-diphospho-undecaprenol <=> Undecaprenyl-diphospho-N-acetylmuramoyl-(N-acetylglucosamine)-L-alanyl-gamma-D-glutamyl-L-lysyl-D-alanyl-D-alanine. MurAc(oyl-L-Ala-D-gamma-Glu-L-Lys-D-Ala-D-Ala)-diphospho-undecaprenol + UDP-N-acetyl-alpha-D-glucosamine <=> Undecaprenyl-diphospho-N-acetylmuramoyl-(N-acetylglucosamine)-L-alanyl-gamma-D-glutamyl-L-lysyl-D-alanyl-D-alanine + UDP (R05662, EC 2.4.1.227). Catalysed by UDP-N-acetylglucosamine--N-acetylmuramyl-(pentapeptide) pyrophosphoryl-undecaprenol N-acetylglucosamine transferase: BIS30_18450.
XTP <=> Xanthosine 5'-phosphate. XTP + H2O <=> Xanthosine 5'-phosphate + Diphosphate (R02720, EC 3.6.1.66). Catalysed by XTP/dITP diphosphohydrolase: BIS30_03595.
5-Hydroxyindoleacetaldehyde <=> Serotonin. Serotonin + H2O + Oxygen <=> 5-Hydroxyindoleacetaldehyde + Ammonia + Hydrogen peroxide (R02908, EC 1.4.3.4). Catalysed by monoamine oxidase: BIS30_00055.
Pantetheine <=> Pantetheine 4'-phosphate. ATP + Pantetheine <=> ADP + Pantetheine 4'-phosphate (R02971, EC 2.7.1.33). Catalysed by type I pantothenate kinase: BIS30_01575; type III pantothenate kinase: BIS30_10775.
3-Mercaptolactate <=> Mercaptopyruvate. 3-Mercaptolactate + NAD+ <=> Mercaptopyruvate + NADH + H+ (R03104, EC 1.1.1.27). Catalysed by L-lactate dehydrogenase: BIS30_12070.
UDP-N-acetylmuramoyl-L-alanine <=> UDP-N-acetylmuramate. ATP + UDP-N-acetylmuramate + L-Alanine <=> ADP + Orthophosphate + UDP-N-acetylmuramoyl-L-alanine (R03193, EC 6.3.2.8). Catalysed by UDP-N-acetylmuramate--alanine ligase: BIS30_04280.
O-Acetyl-L-homoserine <=> L-Cystathionine. O-Acetyl-L-homoserine + L-Cysteine <=> L-Cystathionine + Acetate (R03217, EC 2.5.1.48). Catalysed by cystathionine gamma-synthase: BIS30_16650.
4-Trimethylammoniobutanal <=> 4-Trimethylammoniobutanoate. 4-Trimethylammoniobutanal + NAD+ + H2O <=> 4-Trimethylammoniobutanoate + NADH + H+ (R03283, EC 1.2.1.3). Catalysed by aldehyde dehydrogenase (NAD+): BIS30_00185, BIS30_08700, BIS30_09200, BIS30_09805.
3-Hydroxyphenylacetate <=> 3,4-Dihydroxyphenylacetate. 3-Hydroxyphenylacetate + Oxygen + NADH + H+ <=> 3,4-Dihydroxyphenylacetate + NAD+ + H2O (R03299, EC 1.14.14.9). Catalysed by 4-hydroxyphenylacetate 3-monooxygenase: BIS30_20495.
2',3'-Cyclic AMP <=> 3'-AMP. 2',3'-Cyclic AMP + H2O <=> 3'-AMP (R03537, EC 3.1.4.16). Catalysed by 2',3'-cyclic-nucleotide 2'-phosphodiesterase / 3'-nucleotidase / 5'-nucleotidase: cpdB; 2',3'-cyclic-nucleotide 2'-phosphodiesterase: BIS30_19335.
3'-AMP <=> Adenosine. 3'-AMP + H2O <=> Adenosine + Orthophosphate (R01562, EC 3.1.3.6). Catalysed by 2',3'-cyclic-nucleotide 2'-phosphodiesterase / 3'-nucleotidase / 5'-nucleotidase: cpdB.
2',3'-Cyclic UMP <=> 3'-UMP. 2',3'-Cyclic UMP + H2O <=> 3'-UMP (R03538, EC 3.1.4.16). Catalysed by 2',3'-cyclic-nucleotide 2'-phosphodiesterase / 3'-nucleotidase / 5'-nucleotidase: cpdB; 2',3'-cyclic-nucleotide 2'-phosphodiesterase: BIS30_19335.
3'-UMP <=> Uridine. 3'-UMP + H2O <=> Uridine + Orthophosphate (R01877, EC 3.1.3.6). Catalysed by 2',3'-cyclic-nucleotide 2'-phosphodiesterase / 3'-nucleotidase / 5'-nucleotidase: cpdB.
Carbamate <=> Carbamoyl phosphate. ATP + Carbamate <=> ADP + Carbamoyl phosphate (R01395, EC 6.3.5.5). Catalysed by carbamoyl-phosphate synthase large subunit: BIS30_16315, BIS30_18600; carbamoyl-phosphate synthase small subunit: BIS30_16310, BIS30_18595.
D-Allose 6-phosphate <=> D-Allulose 6-phosphate (R09030, EC 5.3.1.6). Catalysed by ribose 5-phosphate isomerase B: BIS30_08180.
L-Selenocysteine <=> L-Alanine + Hydrogen selenide. L-Selenocysteine + Reduced acceptor <=> Hydrogen selenide + L-Alanine + Acceptor (R03599, EC 4.4.1.16). Catalysed by cysteine desulfurase / selenocysteine lyase: BIS30_05930.
Aminoacetone <=> Methylglyoxal. Aminoacetone + H2O + Oxygen <=> Methylglyoxal + Ammonia + Hydrogen peroxide (R02529, EC 1.4.3.4). Catalysed by monoamine oxidase: BIS30_00055.
Phylloquinone <=> Phylloquinol. Phylloquinone + NADH + H+ <=> Phylloquinol + NAD+ (R03816, EC 1.6.5.2). Catalysed by NAD(P)H dehydrogenase (quinone): BIS30_15205.
Glutaminyl-tRNA <=> L-Glutamyl-tRNA(Gln). Glutaminyl-tRNA + L-Glutamate + Orthophosphate + ADP <=> L-Glutamyl-tRNA(Gln) + L-Glutamine + ATP + H2O (R03905, EC 6.3.5.7). Catalysed by aspartyl-tRNA(Asn)/glutamyl-tRNA(Gln) amidotransferase subunit A: gatA (BIS30_13955); aspartyl-tRNA(Asn)/glutamyl-tRNA(Gln) amidotransferase subunit B: BIS30_13960; aspartyl-tRNA(Asn)/glutamyl-tRNA(Gln) amidotransferase subunit C: BIS30_13950.
L-Glutamyl-tRNA(Gln) <=> L-Glutamate. ATP + L-Glutamate + tRNA(Gln) <=> AMP + Diphosphate + L-Glutamyl-tRNA(Gln) (R03651, EC 6.1.1.24). Catalysed by nondiscriminating glutamyl-tRNA synthetase: BIS30_10905.
2',3'-Cyclic CMP <=> 3'-CMP. 2',3'-Cyclic CMP + H2O <=> 3'-CMP (R03929, EC 3.1.4.16). Catalysed by 2',3'-cyclic-nucleotide 2'-phosphodiesterase / 3'-nucleotidase / 5'-nucleotidase: cpdB; 2',3'-cyclic-nucleotide 2'-phosphodiesterase: BIS30_19335.
3'-CMP <=> Cytidine. 3'-CMP + H2O <=> Cytidine + Orthophosphate (R02370, EC 3.1.3.6). Catalysed by 2',3'-cyclic-nucleotide 2'-phosphodiesterase / 3'-nucleotidase / 5'-nucleotidase: cpdB.
alpha-D-Galactosyl-(1->4)-beta-D-galactosyl-(1->4)-beta-D-glucosyl-(1<->1)-ceramide <=> Lactosylceramide. alpha-D-Galactosyl-(1->4)-beta-D-galactosyl-(1->4)-beta-D-glucosyl-(1<->1)-ceramide + H2O <=> D-Galactose + Lactosylceramide (R03618, EC 3.2.1.22). Catalysed by alpha-galactosidase: BIS30_04525.
2-Methylbut-2-enoyl-CoA <=> (S)-2-Methylbutanoyl-CoA. (S)-2-Methylbutanoyl-CoA + Acceptor <=> 2-Methylbut-2-enoyl-CoA + Reduced acceptor (R03172, EC 1.3.8.1). Catalysed by butyryl-CoA dehydrogenase: BIS30_08310.
5-Hydroxyindoleacetaldehyde <=> 5-Hydroxyindoleacetate. 5-Hydroxyindoleacetaldehyde + NAD+ + H2O <=> 5-Hydroxyindoleacetate + H+ + NADH (R04903, EC 1.2.1.3). Catalysed by aldehyde dehydrogenase (NAD+): BIS30_00185, BIS30_08700, BIS30_09200, BIS30_09805.
5-Hydroxykynurenamine <=> 4,6-Dihydroxyquinoline. 5-Hydroxykynurenamine + H2O + Oxygen <=> 4,6-Dihydroxyquinoline + Ammonia + Hydrogen peroxide + H2O (R04908, EC 1.4.3.4). Catalysed by monoamine oxidase: BIS30_00055.
L-Selenocysteine <=> L-Selenocystathionine. O-Phosphorylhomoserine + L-Selenocysteine <=> L-Selenocystathionine + Orthophosphate (R04944, EC 2.5.1.48). Catalysed by cystathionine gamma-synthase: BIS30_16650.
L-Selenocystathionine <=> Selenohomocysteine. L-Selenocystathionine + H2O <=> Selenohomocysteine + Ammonia + Pyruvate (R04941, EC 4.4.1.13). Catalysed by cysteine-S-conjugate beta-lyase: BIS30_16655; cysteine-S-conjugate beta-lyase: BIS30_05270.
Selenohomocysteine <=> L-Selenomethionine. Selenohomocysteine + 5-Methyltetrahydropteroyltri-L-glutamate <=> L-Selenomethionine + Tetrahydropteroyltri-L-glutamate (R09365, EC 2.1.1.13, 2.1.1.14). Catalysed by 5-methyltetrahydropteroyltriglutamate--homocysteine methyltransferase: BIS30_17375; methionine synthase / methylenetetrahydrofolate reductase (NADH): BIS30_16215.
L-Selenomethionine <=> Selenomethionyl-tRNA(Met). ATP + L-Selenomethionine + tRNA(Met) <=> AMP + Diphosphate + Selenomethionyl-tRNA(Met) (R04773, EC 6.1.1.10). Catalysed by methionyl-tRNA synthetase: BIS30_10600.
L-Selenocysteine <=> L-Selenocystathionine. O-Succinyl-L-homoserine + L-Selenocysteine <=> L-Selenocystathionine + Succinate (R04946, EC 2.5.1.48). Catalysed by cystathionine gamma-synthase: BIS30_16650.
2',3'-Cyclic GMP <=> Guanosine 3'-phosphate. 2',3'-Cyclic GMP + H2O <=> Guanosine 3'-phosphate (R05135, EC 3.1.4.16). Catalysed by 2',3'-cyclic-nucleotide 2'-phosphodiesterase / 3'-nucleotidase / 5'-nucleotidase: cpdB; 2',3'-cyclic-nucleotide 2'-phosphodiesterase: BIS30_19335.
Guanosine 3'-phosphate <=> Guanosine. Guanosine 3'-phosphate + H2O <=> Guanosine + Orthophosphate (R02148, EC 3.1.3.6). Catalysed by 2',3'-cyclic-nucleotide 2'-phosphodiesterase / 3'-nucleotidase / 5'-nucleotidase: cpdB.
trans-3-Chloroacrylic acid <=> trans-3-Chloroallyl aldehyde. trans-3-Chloroallyl aldehyde + H2O <=> trans-3-Chloroacrylic acid + 2 H+ (R05237, EC 1.2.1.3). Catalysed by aldehyde dehydrogenase (NAD+): BIS30_00185, BIS30_08700, BIS30_09200, BIS30_09805.
trans-3-Chloroallyl aldehyde <=> trans-3-Chloro-2-propene-1-ol. trans-3-Chloro-2-propene-1-ol + NAD+ <=> trans-3-Chloroallyl aldehyde + NADH + H+ (R05233, EC 1.1.1.1). Catalysed by S-(hydroxymethyl)glutathione dehydrogenase / alcohol dehydrogenase: BIS30_02825.
cis-3-Chloroacrylic acid <=> cis-3-Chloroallyl aldehyde. cis-3-Chloroallyl aldehyde + H2O <=> cis-3-Chloroacrylic acid + 2 H+ (R05238, EC 1.2.1.3). Catalysed by aldehyde dehydrogenase (NAD+): BIS30_00185, BIS30_08700, BIS30_09200, BIS30_09805.
cis-3-Chloroallyl aldehyde <=> cis-3-Chloro-2-propene-1-ol. cis-3-Chloro-2-propene-1-ol + NAD+ <=> cis-3-Chloroallyl aldehyde + NADH + H+ (R05234, EC 1.1.1.1). Catalysed by S-(hydroxymethyl)glutathione dehydrogenase / alcohol dehydrogenase: BIS30_02825.
Chloroacetic acid <=> Chloroacetaldehyde. Chloroacetaldehyde + NAD+ + H2O <=> Chloroacetic acid + NADH + H+ (R05286, EC 1.2.1.3). Catalysed by aldehyde dehydrogenase (NAD+): BIS30_00185, BIS30_08700, BIS30_09200, BIS30_09805.
Chloroacetic acid <=> Glycolate. Chloroacetic acid + H2O <=> Glycolate + Hydrochloric acid (R05287, EC 3.8.1.2). Catalysed by 2-haloacid dehalogenase: BIS30_14285.
4-Chlorocatechol <=> 5-Chloro-2-hydroxymuconic semialdehyde. 4-Chlorocatechol + Oxygen <=> 5-Chloro-2-hydroxymuconic semialdehyde (R05406, EC 1.13.11.2). Catalysed by catechol 2,3-dioxygenase: BIS30_14725.
D-Galactarate <=> 5-Dehydro-4-deoxy-D-glucarate. D-Galactarate <=> 5-Dehydro-4-deoxy-D-glucarate + H2O (R05608, EC 4.2.1.42). Catalysed by galactarate dehydratase: garD (BIS30_11795).
(R,R)-Tartaric acid <=> 2-Hydroxy-3-oxosuccinate. (R,R)-Tartaric acid + NAD+ <=> 2-Hydroxy-3-oxosuccinate + NADH + H+ (R06180, EC 1.1.1.93). Catalysed by tartrate dehydrogenase/decarboxylase / D-malate dehydrogenase: BIS30_12585.
(R)-Lipoate <=> Lipoyl-AMP. ATP + (R)-Lipoate <=> Diphosphate + Lipoyl-AMP (R07770, EC 6.3.1.20). Catalysed by lipoate---protein ligase: BIS30_15830.
1D-chiro-Inositol <=> 1-Keto-D-chiro-inositol. 1D-chiro-Inositol + NAD+ <=> 1-Keto-D-chiro-inositol + NADH + H+ (R09951, EC 1.1.1.369). Catalysed by myo-inositol 2-dehydrogenase / D-chiro-inositol 1-dehydrogenase: BIS30_03285, BIS30_09725, BIS30_13345.
1-Keto-D-chiro-inositol <=> 2,4,6/3,5-Pentahydroxycyclohexanone (R09952, EC 5.3.99.11). Catalysed by 2-keto-myo-inositol isomerase: BIS30_09715.
scyllo-Inositol <=> 2,4,6/3,5-Pentahydroxycyclohexanone. scyllo-Inositol + NAD+ <=> 2,4,6/3,5-Pentahydroxycyclohexanone + NADH + H+ (R09953, EC 1.1.1.370). Catalysed by scyllo-inositol 2-dehydrogenase (NAD+): BIS30_16135.
scyllo-Inositol <=> 2,4,6/3,5-Pentahydroxycyclohexanone. scyllo-Inositol + NADP+ <=> 2,4,6/3,5-Pentahydroxycyclohexanone + NADPH + H+ (R09954, EC 1.1.1.371, 1.1.1.-). Catalysed by scyllo-inositol 2-dehydrogenase (NADP+): BIS30_06390; scyllo-inositol 2-dehydrogenase (NADP+): BIS30_05105.
(S)-2-Aminobutanoate <=> 2-Oxobutanoate. (S)-2-Aminobutanoate + 2-Oxoglutarate <=> 2-Oxobutanoate + L-Glutamate (R10991, EC 2.6.1.42). Catalysed by branched-chain amino acid aminotransferase: BIS30_09055, BIS30_11730.
(R)-Lipoate <=> Enzyme N6-(lipoyl)lysine. ATP + (R)-Lipoate + [Lipoyl-carrier protein]-L-lysine <=> Protein N6-(lipoyl)lysine + AMP + Diphosphate (R11143, EC 6.3.1.20). Catalysed by lipoate---protein ligase: BIS30_15830.
Isomaltose <=> D-Glucose. Isomaltose + H2O <=> alpha-D-Glucose + D-Glucose (R01718, EC 3.2.1.10). Catalysed by oligo-1,6-glucosidase: BIS30_11965.
Oxamate <=> Oxalate. Oxamate + H2O <=> Oxalate + Ammonia (R11617, EC 3.5.1.126). Catalysed by oxamate amidohydrolase: BIS30_07705.
Acyl-[acyl-carrier protein] <=> Acyl phosphate. Acyl-[acyl-carrier protein] + Orthophosphate <=> Acyl phosphate + Acyl-carrier protein (R12240, EC 2.3.1.274). Catalysed by phosphate acyltransferase: BIS30_18790.
(R)-Lipoate <=> Lipoylprotein. ATP + (R)-Lipoate + Glycine cleavage system H <=> Lipoylprotein + AMP + Diphosphate (R12433, EC 6.3.1.20). Catalysed by lipoate---protein ligase: BIS30_15830.
Dihydrolipoate <=> Dihydrolipoyl-AMP. ATP + Dihydrolipoate <=> Dihydrolipoyl-AMP + Diphosphate (R12434). Catalysed by lipoate---protein ligase: BIS30_15830.
Acyl-[acyl-carrier protein] + Malonyl-[acyl-carrier protein] <=> 3-Oxoacyl-[acyl-carrier protein] + CO2 + Acyl-carrier protein (R02768, EC 2.3.1.179). Catalysed by 3-oxoacyl-[acyl-carrier-protein] synthase II: BIS30_16365.

Other genes on the map:
BIS30_08155: ATP synthase subunit A [K02108]
BIS30_08140: ATP synthase F0F1 subunit B [K02109]
BIS30_08150: ATP synthase F0F1 subunit C [K02110]
BIS30_08130: ATP F0F1 synthase subunit alpha [K02111; EC 7.1.2.2, 7.2.2.1]
BIS30_08120: ATP F0F1 synthase subunit beta [K02112; EC 7.1.2.2, 7.2.2.1]
BIS30_08135: ATP synthase F0F1 subunit delta [K02113]
BIS30_08115: ATP synthase F0F1 subunit epsilon [K02114]
BIS30_08125: ATP synthase F0F1 subunit gamma [K02115]
BIS30_18275: quinol oxidase subunit 1 [K02274; EC 7.1.1.9]
BIS30_18270: cytochrome B [K02275; EC 7.1.1.9]
BIS30_18280: cytochrome B oxidoreductase [K02276; EC 7.1.1.9]
BIS30_18285: cytochrome B6 [K02277; EC 7.1.1.9]
BIS30_07135: glucosamine-6-phosphate deaminase [K02564; EC 3.5.99.6]
BIS30_11715: glucosamine-6-phosphate deaminase [K02564; EC 3.5.99.6]
BIS30_05580: NADH dehydrogenase [K03885; EC 1.6.5.9]
BIS30_05660: NADH dehydrogenase [K03885; EC 1.6.5.9]
BIS30_16880: pyridine nucleotide-disulfide oxidoreductase [K03885; EC 1.6.5.9]
BIS30_00925: menaquinol-cytochrome C reductase [K03886; EC 7.1.1.8]
BIS30_00920: cytochrome b6 [K03887; EC 7.1.1.8]
BIS30_00915: cytochrome Cbb3 [K03888; EC 7.1.1.8]
BIS30_00805: peptidase [K05366; EC 2.4.99.28, 3.4.16.4]
BIS30_01255: D-alanyl-D-alanine carboxypeptidase [K07258; EC 3.4.16.4]
BIS30_01395: D-alanyl-D-alanine carboxypeptidase [K07258; EC 3.4.16.4]
BIS30_10430: D-alanyl-D-alanine carboxypeptidase [K07258; EC 3.4.16.4]
BIS30_20060: D-alanyl-D-alanine carboxypeptidase [K07259; EC 3.4.16.4, 3.4.21.-]
BIS30_00340: peptidase M15 [K07260; EC 3.4.17.14]
BIS30_18415: stage V sporulation protein D [K08384]
BIS30_18405: penicillin-binding protein [K08724]
BIS30_15760: penicillin-binding protein [K12555; EC 2.4.99.28, 3.4.16.4]
BIS30_05300: penicillin-binding protein [K18770; EC 2.4.99.28, 3.4.16.4]
BIS30_08475: penicillin-binding protein [K21464; EC 2.4.99.28, 3.4.16.4]
BIS30_02240: penicillin-binding protein [K21465]
BIS30_17795: penicillin-binding protein [K21466]
BIS30_11360: esterase [K21469; EC 3.4.16.4]

Modules complete in this genome:
Valine/isoleucine biosynthesis, pyruvate => valine / 2-oxobutanoate => isoleucine (M00019)
Serine biosynthesis, glycerate-3P => serine (M00020)
Cysteine biosynthesis, serine => cysteine (M00021)
Shikimate pathway, phosphoenolpyruvate + erythrose-4P => chorismate (M00022)
Tetrahydrofolate biosynthesis, GTP => THF (M00126)
C10-C20 isoprenoid biosynthesis, bacteria (M00364)
Histidine biosynthesis, PRPP => histidine (M00026)
Ornithine biosynthesis, glutamate => ornithine (M00028)
De novo purine biosynthesis, PRPP + glutamine => IMP (M00048)
Adenine ribonucleotide biosynthesis, IMP => ADP,ATP (M00049)
Pyrimidine ribonucleotide biosynthesis, UMP => UDP/UTP,CDP/CTP (M00052)
Deoxyribonucleotide biosynthesis, ADP/GDP/CDP/UDP => dATP/dGTP/dCTP/dUTP (M00053)
Methionine salvage pathway (M00034)
beta-Oxidation, acyl-CoA synthesis (M00086)
Polyamine biosynthesis, arginine => agmatine => putrescine => spermidine (M00133)
GABA biosynthesis, eukaryotes, putrescine => GABA (M00135)
Formaldehyde assimilation, ribulose monophosphate pathway (M00345)
Histidine degradation, histidine => N-formiminoglutamate => glutamate (M00045)
Citrate cycle, first carbon oxidation, oxaloacetate => 2-oxoglutarate (M00010)
Citrate cycle, second carbon oxidation, 2-oxoglutarate => oxaloacetate (M00011)
Glycolysis, core module involving three-carbon compounds (M00002)
Gluconeogenesis, oxaloacetate => fructose-6P (M00003)
Pentose phosphate pathway (Pentose phosphate cycle) (M00004)
PRPP biosynthesis, ribose-5P => PRPP (M00005)
Pentose phosphate pathway, oxidative phase, glucose-6P => ribulose-5P (M00006)
Glycolysis (Embden-Meyerhof pathway), glucose => pyruvate (M00001)
Menaquinone biosynthesis, chorismate (+ polyprenyl-PP) => menaquinol (M00116)
Pantothenate biosynthesis, valine/L-aspartate => pantothenate (M00119)
Lysine biosynthesis, acetyl-DAP pathway, aspartate => lysine (M00525)
Pentose phosphate pathway, non-oxidative phase, fructose-6P => ribose-5P (M00007)
Citrate cycle (TCA cycle, Krebs cycle) (M00009)
Proline biosynthesis, glutamate => proline (M00015)
Methionine biosynthesis, aspartate => homoserine => methionine (M00017)
Threonine biosynthesis, aspartate => homoserine => threonine (M00018)
Coenzyme A biosynthesis, pantothenate => CoA (M00120)
Biotin biosynthesis, pimeloyl-ACP/CoA => biotin (M00123)
Assimilatory sulfate reduction, sulfate => H2S (M00176)
Cytochrome bc1 complex respiratory unit (M00151)
Cytochrome c oxidase, prokaryotes (M00155)
UDP-Glc biosynthesis, Glc => UDP-Glc (M00549)
Betaine biosynthesis, choline => betaine (M00555)
Glycine cleavage system (M00621)
Galactose degradation, Leloir pathway, galactose => alpha-D-glucose-1P (M00632)
Cytochrome aa3-600 menaquinol oxidase (M00416)
Assimilatory nitrate reduction, nitrate => ammonia (M00531)
UDP-Gal biosynthesis, Gal => UDP-Gal (M00554)
Isoleucine biosynthesis, threonine => 2-oxobutanoate => isoleucine (M00570)
F-type ATPase, prokaryotes and chloroplasts (M00157)
Biotin biosynthesis, BioI pathway, long-chain-acyl-ACP => pimeloyl-ACP => biotin (M00573)
Biotin biosynthesis, BioW pathway, pimelate => pimeloyl-CoA => biotin (M00577)
Phosphate acetyltransferase-acetate kinase pathway, acetyl-CoA => acetate (M00579)
Fatty acid biosynthesis, initiation (M00082)
Fatty acid biosynthesis, elongation (M00083)
Pyruvate oxidation, pyruvate => acetyl-CoA (M00307)
Cysteine biosynthesis, methionine => cysteine (M00609)
Phosphatidylethanolamine (PE) biosynthesis, PA => PS => PE (M00093)
Arginine biosynthesis, ornithine => arginine (M00844)
Siroheme biosynthesis, glutamyl-tRNA => siroheme (M00846)
dTDP-L-Rha biosynthesis, Glc-1P => dTDP-L-Rha (M00793)
Kanosamine biosynthesis, glucose-6P => kanosamine (M00877)
Bacilysin biosynthesis, prephenate => bacilysin (M00787)
Glycogen biosynthesis, glucose-1P => glycogen/starch (M00854)
Lipoic acid biosynthesis, animals and bacteria, octanoyl-ACP => dihydrolipoyl-H => dihydrolipoyl-E2 (M00883)
Molybdenum cofactor biosynthesis, GTP => molybdenum cofactor (M00880)
Pyrimidine deoxyribonucleotide biosynthesis, UDP => dTTP (M00938)
Proline degradation, proline => glutamate (M00970)
Proline metabolism (M00972)
Guanine ribonucleotide degradation, GMP => Urate (M00959)
Heme biosynthesis, bacteria, glutamyl-tRNA => coproporphyrin III => heme (M00926)
UDP-GlcNAc biosynthesis, prokaryotes, Fru-6P => UDP-GlcNAc (M00909)
Adenine ribonucleotide degradation, AMP => Urate (M00958)
Pyridoxal phosphate biosynthesis, R5P + glyceraldehyde-3P + glutamine => pyridoxal-P (M00916)
Thiamine salvage pathway, HMP/HET => TMP (M00899)
UDP-MurNAc biosynthesis, Fru-6P => UDP-MurNAc (M00995)
PreQ1 biosynthesis, GTP => 7-Aminomethyl-7-deazaguanine (M00988)
Methylcitrate cycle (M00982)

Related pathways:
Glycolysis / Gluconeogenesis; Citrate cycle (TCA cycle); Pentose phosphate pathway; Pentose and glucuronate interconversions; Fructose and mannose metabolism; Galactose metabolism; Ascorbate and aldarate metabolism; Fatty acid biosynthesis; Fatty acid degradation; Ubiquinone and other terpenoid-quinone biosynthesis; Oxidative phosphorylation; Arginine biosynthesis; Purine metabolism; Pyrimidine metabolism; Alanine, aspartate and glutamate metabolism; Glycine, serine and threonine metabolism; Monobactam biosynthesis; Cysteine and methionine metabolism; Valine, leucine and isoleucine degradation; Valine, leucine and isoleucine biosynthesis; Lysine biosynthesis; Lysine degradation; Penicillin and cephalosporin biosynthesis; Arginine and proline metabolism; Carbapenem biosynthesis; Histidine metabolism; Tyrosine metabolism; Phenylalanine metabolism; Chlorocyclohexane and chlorobenzene degradation; Benzoate degradation; Tryptophan metabolism; Phenylalanine, tyrosine and tryptophan biosynthesis; Novobiocin biosynthesis; beta-Alanine metabolism; Taurine and hypotaurine metabolism; Selenocompound metabolism; Cyanoamino acid metabolism; D-Amino acid metabolism; Glutathione metabolism; Starch and sucrose metabolism; Other glycan degradation; Amino sugar and nucleotide sugar metabolism; Streptomycin biosynthesis; Polyketide sugar unit biosynthesis; Acarbose and validamycin biosynthesis; O-Antigen nucleotide sugar biosynthesis; O-Antigen repeat unit biosynthesis; Exopolysaccharide biosynthesis; Peptidoglycan biosynthesis; Teichoic acid biosynthesis; Glycerolipid metabolism; Inositol phosphate metabolism; Glycerophospholipid metabolism; alpha-Linolenic acid metabolism; Sphingolipid metabolism; Pyruvate metabolism; Dioxin degradation; Xylene degradation; Chloroalkane and chloroalkene degradation; Naphthalene degradation; Aminobenzoate degradation; Glyoxylate and dicarboxylate metabolism; Propanoate metabolism; Butanoate metabolism; C5-Branched dibasic acid metabolism; One carbon pool by folate; Methane metabolism; Thiamine metabolism; Riboflavin metabolism; Vitamin B6 metabolism; Nicotinate and nicotinamide metabolism; Pantothenate and CoA biosynthesis; Biotin metabolism; Lipoic acid metabolism; Folate biosynthesis; Porphyrin metabolism; Terpenoid backbone biosynthesis; Carotenoid biosynthesis; Pinene, camphor and geraniol degradation; Nitrogen metabolism; Sulfur metabolism; Biosynthesis of various antibiotics; Biosynthesis of various plant secondary metabolites; Biosynthesis of siderophore group nonribosomal peptides
